# Metabolic pathways - Pseudoxanthomonas mexicana (part 5 of 8)
KEGG pathway pmex01100
Organism: Pseudoxanthomonas mexicana (Prokaryotes > Bacteria > other Gammaproteobacteria > Pseudoxanthomonas)
The steps and any description are KEGG's general ones. This genome's genes are matched to them by orthology.

## Ubiquinone biosynthesis, O2-independent, prokaryotes, chorismate (+ polyprenyl-PP) => ubiquinol (module M00989, partly present)
9. 3-Demethylubiquinol <=> Ubiquinol. Reaction R12657 (ubiG), as in step 9 of module M00117.

## De novo pyrimidine biosynthesis, glutamine (+ PRPP) => UMP (module M00051, partly present)
1. L-Glutamine <=> Carbamoyl phosphate. 2 ATP + L-Glutamine + HCO3- + H2O <=> 2 ADP + Orthophosphate + L-Glutamate + Carbamoyl phosphate (R00575, EC 6.3.5.5). Catalysed by carbamoyl-phosphate synthase large subunit: carB (H4W19_03550); carbamoyl-phosphate synthase small subunit: carA (H4W19_03545).
2. Carbamoyl phosphate <=> N-Carbamoyl-L-aspartate. Carbamoyl phosphate + L-Aspartate <=> Orthophosphate + N-Carbamoyl-L-aspartate (R01397, EC 2.1.3.2). Catalysed by aspartate carbamoyltransferase catalytic subunit: H4W19_09000.
3. N-Carbamoyl-L-aspartate <=> (S)-Dihydroorotate. (S)-Dihydroorotate + H2O <=> N-Carbamoyl-L-aspartate (R01993, EC 3.5.2.3). Catalysed by dihydroorotase: H4W19_02395.
4. (S)-Dihydroorotate <=> Orotate. (S)-Dihydroorotate + Quinone <=> Orotate + Hydroquinone (R01868, EC 1.3.5.2). Catalysed by dihydroorotate dehydrogenase: H4W19_02140.
5. Orotate + 5-Phospho-alpha-D-ribose 1-diphosphate <=> Orotidine 5'-phosphate. Orotidine 5'-phosphate + Diphosphate <=> Orotate + 5-Phospho-alpha-D-ribose 1-diphosphate (R01870, EC 2.4.2.10). Catalysed by orotate phosphoribosyltransferase: pyrE (H4W19_14975).
6. Orotidine 5'-phosphate <=> UMP. Orotidine 5'-phosphate <=> UMP + CO2 (R00965, EC 4.1.1.23). Catalysed by orotidine-5'-phosphate decarboxylase: pyrF (H4W19_12340).

## Thiamine biosynthesis, prokaryotes, AIR (+ DXP/tyrosine) => TMP/TPP (module M00127, partly present)
1. Sulfur-carrier protein <=> Adenylyl-[sulfur-carrier protein]. Reaction R07459. No gene is listed for this step.
2. Adenylyl-[sulfur-carrier protein] <=> Thiocarboxy-[sulfur-carrier protein]. Reaction R07461. No gene is listed for this step.
3. New starting compound: L-Tyrosine <=> Iminoglycine. Reaction R10246. No gene is listed for this step.
4. 1-Deoxy-D-xylulose 5-phosphate + Iminoglycine + Thiocarboxy-[sulfur-carrier protein] <=> 2-[(2R,5Z)-2-Carboxy-4-methylthiazol-5(2H)-ylidene]ethyl phosphate. 1-Deoxy-D-xylulose 5-phosphate + Iminoglycine + Thiocarboxy-[sulfur-carrier protein] <=> 2-[(2R,5Z)-2-Carboxy-4-methylthiazol-5(2H)-ylidene]ethyl phosphate + Sulfur-carrier protein + 2 H2O (R10247, EC 2.8.1.10). Catalysed by thiazole synthase: H4W19_16715.
5. 2-[(2R,5Z)-2-Carboxy-4-methylthiazol-5(2H)-ylidene]ethyl phosphate <=> 2-(2-Carboxy-4-methylthiazol-5-yl)ethyl phosphate. Reaction R09977. No gene is listed for this step.
6. New starting compound: Aminoimidazole ribotide <=> 4-Amino-2-methyl-5-(phosphooxymethyl)pyrimidine. Aminoimidazole ribotide + S-Adenosyl-L-methionine <=> 4-Amino-2-methyl-5-(phosphooxymethyl)pyrimidine + 5'-Deoxyadenosine + L-Methionine + Formate + CO (R03472, EC 4.1.99.17). Catalysed by phosphomethylpyrimidine synthase: thiC (H4W19_15735).
7. 4-Amino-2-methyl-5-(phosphooxymethyl)pyrimidine <=> 4-Amino-5-hydroxymethyl-2-methylpyrimidine diphosphate. ATP + 4-Amino-2-methyl-5-(phosphooxymethyl)pyrimidine <=> ADP + 4-Amino-5-hydroxymethyl-2-methylpyrimidine diphosphate (R04509, EC 2.7.4.7). Catalysed by hydroxymethylpyrimidine/phosphomethylpyrimidine kinase: thiD (H4W19_07120).
8. 4-Amino-5-hydroxymethyl-2-methylpyrimidine diphosphate + 2-(2-Carboxy-4-methylthiazol-5-yl)ethyl phosphate <=> Thiamin monophosphate. 4-Amino-5-hydroxymethyl-2-methylpyrimidine diphosphate + 2-(2-Carboxy-4-methylthiazol-5-yl)ethyl phosphate <=> Thiamin monophosphate + Diphosphate + CO2 (R10712, EC 2.5.1.3). Catalysed by thiamine-phosphate pyrophosphorylase: H4W19_10305.
9. Thiamin monophosphate <=> Thiamin diphosphate. ATP + Thiamin monophosphate <=> ADP + Thiamin diphosphate (R00617, EC 2.7.4.16). Catalysed by thiamine-monophosphate kinase: thiL (H4W19_09505).

## Pyridoxal phosphate biosynthesis, erythrose-4P => pyridoxal-P (module M00124, partly present)
1. D-Erythrose 4-phosphate <=> 4-Phospho-D-erythronate. Reaction R01825. No gene is listed for this step.
2. 4-Phospho-D-erythronate <=> 2-Oxo-3-hydroxy-4-phosphobutanoate. Reaction R04210. No gene is listed for this step.
3. 2-Oxo-3-hydroxy-4-phosphobutanoate <=> O-Phospho-4-hydroxy-L-threonine. O-Phospho-4-hydroxy-L-threonine + 2-Oxoglutarate <=> 2-Oxo-3-hydroxy-4-phosphobutanoate + L-Glutamate (R05085, EC 2.6.1.52). Catalysed by phosphoserine aminotransferase: serC (H4W19_05195).
4. O-Phospho-4-hydroxy-L-threonine <=> 2-Amino-3-oxo-4-phosphonooxybutyrate. O-Phospho-4-hydroxy-L-threonine + NAD+ <=> 2-Amino-3-oxo-4-phosphonooxybutyrate + NADH + H+ (R05681, EC 1.1.1.262). Catalysed by 4-hydroxythreonine-4-phosphate dehydrogenase: pdxA (H4W19_17475).
5. 2-Amino-3-oxo-4-phosphonooxybutyrate <=> 3-Amino-2-oxopropyl phosphate. 2-Amino-3-oxo-4-phosphonooxybutyrate <=> 3-Amino-2-oxopropyl phosphate + CO2 (R07406, EC 1.1.1.262). Catalysed by 4-hydroxythreonine-4-phosphate dehydrogenase: pdxA.
6. 3-Amino-2-oxopropyl phosphate <=> Pyridoxine phosphate. 3-Amino-2-oxopropyl phosphate + 1-Deoxy-D-xylulose 5-phosphate <=> Pyridoxine phosphate + Orthophosphate + 2 H2O (R05838, EC 2.6.99.2). Catalysed by pyridoxine 5-phosphate synthase: H4W19_13195.
7. Pyridoxine phosphate <=> Pyridoxal phosphate. Pyridoxine phosphate + Oxygen <=> Hydrogen peroxide + Pyridoxal phosphate (R00278, EC 1.4.3.5). Catalysed by pyridoxamine 5'-phosphate oxidase: pdxH (H4W19_09085).

## Denitrification, nitrate => nitrogen (module M00529, partly present)
1. Nitrate <=> Nitrite. Nitrite + Acceptor + H2O <=> Nitrate + Reduced acceptor (R00798, EC 1.7.99.-). Catalysed by nitrate reductase (cytochrome): napA (H4W19_11140); nitrate reductase (cytochrome), electron transfer subunit: H4W19_11135.
* Alternative to step 1: Nitrate <=> Nitrite. 2 Ferrocytochrome + Nitrate <=> 2 Ferricytochrome + Nitrite + H2O (R03071, EC 1.9.6.1). Catalysed by nitrate reductase (cytochrome): napA.
2. Nitrite <=> Nitric oxide. Nitric oxide + H2O + Ferricytochrome c <=> Nitrite + Ferrocytochrome c + H+ (R00783, EC 1.7.2.1). Catalysed by nitrite reductase (NO-forming): nirK (H4W19_11230). Alternatively: Nitric oxide + H2O + Oxidized azurin <=> Nitrite + Reduced azurin + H+ (R00785, EC 1.7.2.1). Catalysed by nitrite reductase (NO-forming): nirK.
3. Nitric oxide <=> Nitrous oxide. 2 Nitric oxide + 2 Ferrocytochrome c + 2 H+ <=> Nitrous oxide + 2 Ferricytochrome c + H2O (R00294, EC 1.7.2.5). Catalysed by nitric oxide reductase subunit B: H4W19_03890, H4W19_11180.
4. Nitrous oxide <=> Nitrogen. Reaction R02804. No gene is listed for this step.

## C1-unit interconversion, prokaryotes (module M00140, partly present)
1. Tetrahydrofolate <=> 5,10-Methylenetetrahydrofolate. 5,10-Methylenetetrahydrofolate + Glycine + H2O <=> Tetrahydrofolate + L-Serine (R00945, EC 2.1.2.1). Catalysed by glycine hydroxymethyltransferase: H4W19_09555.
2. 5,10-Methylenetetrahydrofolate <=> 5,10-Methenyltetrahydrofolate. 5,10-Methylenetetrahydrofolate + NADP+ <=> 5,10-Methenyltetrahydrofolate + NADPH (R01220, EC 1.5.1.5). Catalysed by methylenetetrahydrofolate dehydrogenase (NADP+) / methenyltetrahydrofolate cyclohydrolase: folD (H4W19_04845).
3. 5,10-Methenyltetrahydrofolate <=> 10-Formyltetrahydrofolate. 5,10-Methenyltetrahydrofolate + H2O <=> 10-Formyltetrahydrofolate + H+ (R01655, EC 3.5.4.9). Catalysed by methylenetetrahydrofolate dehydrogenase (NADP+) / methenyltetrahydrofolate cyclohydrolase: folD.
4. 10-Formyltetrahydrofolate <=> Tetrahydrofolate. Reaction R00943. No gene is listed for this step.

## Isoleucine biosynthesis, pyruvate => 2-oxobutanoate (module M00535, partly present)
1. Pyruvate <=> (R)-2-Methylmalate. Reaction R07399. No gene is listed for this step.
2. (R)-2-Methylmalate <=> 2-Methylmaleate. (R)-2-Methylmalate <=> 2-Methylmaleate + H2O (R03896, EC 4.2.1.35). Catalysed by 3-isopropylmalate/(R)-2-methylmalate dehydratase large subunit: leuC; 3-isopropylmalate/(R)-2-methylmalate dehydratase small subunit: leuD.
3. 2-Methylmaleate <=> D-erythro-3-Methylmalate. 2-Methylmaleate + H2O <=> D-erythro-3-Methylmalate (R03898, EC 4.2.1.35). Catalysed by 3-isopropylmalate/(R)-2-methylmalate dehydratase large subunit: leuC; 3-isopropylmalate/(R)-2-methylmalate dehydratase small subunit: leuD.
4. D-erythro-3-Methylmalate <=> 2-Oxobutanoate. 2-Oxobutanoate + CO2 + NADH + H+ <=> D-erythro-3-Methylmalate + NAD+ (R00994, EC 1.1.1.85). Catalysed by 3-isopropylmalate dehydrogenase: leuB.

## Guanine ribonucleotide degradation, GMP => Urate (module M00959, partly present)
1. GMP <=> Guanosine. GMP + H2O <=> Guanosine + Orthophosphate (R01227, EC 3.1.3.5). Catalysed by 5'-nucleotidase: H4W19_03275; 5'/3'-nucleotidase: surE.
2. Guanosine <=> Guanine. Guanosine + Orthophosphate <=> Guanine + alpha-D-Ribose 1-phosphate (R02147, EC 2.4.2.1). Catalysed by purine-nucleoside/S-methyl-5'-thioadenosine phosphorylase / adenosine deaminase: pgeF.
3. Guanine <=> Xanthine. Reaction R01676. No gene is listed for this step.
4. Xanthine <=> Urate. Reaction R02103 (H4W19_04185, H4W19_04180, H4W19_04175), as in step 7 of module M00958.

## Thiamine salvage pathway, HMP/HET => TMP (module M00899, partly present)
1. 5-(2-Hydroxyethyl)-4-methylthiazole <=> 4-Methyl-5-(2-phosphooxyethyl)thiazole. Reaction R04448. No gene is listed for this step.
2. New starting compound: 4-Amino-5-hydroxymethyl-2-methylpyrimidine <=> 4-Amino-2-methyl-5-(phosphooxymethyl)pyrimidine. ATP + 4-Amino-5-hydroxymethyl-2-methylpyrimidine <=> ADP + 4-Amino-2-methyl-5-(phosphooxymethyl)pyrimidine (R03471, EC 2.7.1.49). Catalysed by hydroxymethylpyrimidine/phosphomethylpyrimidine kinase: thiD.
3. 4-Amino-2-methyl-5-(phosphooxymethyl)pyrimidine <=> 4-Amino-5-hydroxymethyl-2-methylpyrimidine diphosphate. Reaction R04509 (thiD), as in step 7 of module M00127.
4. 4-Amino-5-hydroxymethyl-2-methylpyrimidine diphosphate + 4-Methyl-5-(2-phosphooxyethyl)thiazole <=> Thiamin monophosphate. 4-Amino-5-hydroxymethyl-2-methylpyrimidine diphosphate + 4-Methyl-5-(2-phosphooxyethyl)thiazole <=> Diphosphate + Thiamin monophosphate (R03223, EC 2.5.1.3). Catalysed by thiamine-phosphate pyrophosphorylase: H4W19_10305.

## Serine biosynthesis, glycerate-3P => serine (module M00020, partly present)
1. 3-Phospho-D-glycerate <=> 3-Phosphonooxypyruvate. 3-Phospho-D-glycerate + NAD+ <=> 3-Phosphonooxypyruvate + NADH + H+ (R01513, EC 1.1.1.95). Catalysed by D-3-phosphoglycerate dehydrogenase / 2-oxoglutarate reductase: serA (H4W19_02605).
2. 3-Phosphonooxypyruvate <=> O-Phospho-L-serine. O-Phospho-L-serine + 2-Oxoglutarate <=> 3-Phosphonooxypyruvate + L-Glutamate (R04173, EC 2.6.1.52). Catalysed by phosphoserine aminotransferase: serC.
3. O-Phospho-L-serine <=> L-Serine. Reaction R00582. No gene is listed for this step.

## C10-C20 isoprenoid biosynthesis, bacteria (module M00364, partly present)
1. Dimethylallyl diphosphate + Isopentenyl diphosphate <=> Geranyl diphosphate. Dimethylallyl diphosphate + Isopentenyl diphosphate <=> Diphosphate + Geranyl diphosphate (R01658, EC 2.5.1.1). Catalysed by farnesyl diphosphate synthase: H4W19_07885.
2. Geranyl diphosphate + Isopentenyl diphosphate <=> trans,trans-Farnesyl diphosphate. Geranyl diphosphate + Isopentenyl diphosphate <=> Diphosphate + trans,trans-Farnesyl diphosphate (R02003, EC 2.5.1.10). Catalysed by farnesyl diphosphate synthase: H4W19_07885.
3. trans,trans-Farnesyl diphosphate + Isopentenyl diphosphate <=> Geranylgeranyl diphosphate. Reaction R02061. No gene is listed for this step.

## UDP-GalNAcA biosynthesis, UDP-GlcNAc => UDP-GalNAcA (module M01036, partly present)
1. UDP-N-acetyl-alpha-D-glucosamine <=> UDP-N-acetyl-2-amino-2-deoxy-D-glucuronate. UDP-N-acetyl-alpha-D-glucosamine + 2 NAD+ + H2O <=> UDP-N-acetyl-2-amino-2-deoxy-D-glucuronate + 2 NADH + 2 H+ (R00421, EC 1.1.1.136). Catalysed by UDP-N-acetyl-D-glucosamine/UDP-N-acetyl-D-galactosamine dehydrogenase: H4W19_07140.
2. UDP-N-acetyl-2-amino-2-deoxy-D-glucuronate <=> UDP-N-acetyl-D-galactosaminuronic acid. Reaction R08706. No gene is listed for this step.
3. From the substrate of step 1: UDP-N-acetyl-alpha-D-glucosamine <=> UDP-N-acetyl-D-galactosamine. Reaction R00418. No gene is listed for this step.
4. UDP-N-acetyl-D-galactosamine <=> UDP-N-acetyl-D-galactosaminuronic acid. UDP-N-acetyl-D-galactosamine + 2 NAD+ + H2O <=> UDP-N-acetyl-D-galactosaminuronic acid + 2 NADH + 2 H+ (R06894, EC 1.1.1.-). Catalysed by UDP-N-acetyl-D-glucosamine/UDP-N-acetyl-D-galactosamine dehydrogenase: H4W19_07140.

## Further reactions
* 3-Oxopropanoate <=> 3-Hydroxypropanoate. 3-Hydroxypropanoate + NADP+ <=> 3-Oxopropanoate + NADPH + H+ (R09289, EC 1.1.1.-). Catalysed by 3-hydroxypropanoate dehydrogenase: H4W19_15610.
* 3-Hydroxypropionyl-CoA <=> Propenoyl-CoA. 3-Hydroxypropionyl-CoA <=> Propenoyl-CoA + H2O (R03045, EC 4.2.1.17). Catalysed by 3-hydroxyacyl-CoA dehydrogenase / enoyl-CoA hydratase / 3-hydroxybutyryl-CoA epimerase: H4W19_01885.
* Propenoyl-CoA <=> Propanoyl-CoA. Propanoyl-CoA + NADP+ <=> Propenoyl-CoA + NADPH + H+ (R00919, EC 1.3.1.-). Catalysed by acrylyl-CoA reductase (NADPH): H4W19_03065.
* 2-Hydroxymuconate semialdehyde <=> 2-Hydroxymuconate. 2-Hydroxymuconate semialdehyde + NAD+ + H2O <=> 2-Hydroxymuconate + NADH + H+ (R02762, EC 1.2.1.85). Catalysed by aminomuconate-semialdehyde/2-hydroxymuconate-6-semialdehyde dehydrogenase: H4W19_03340.
* 2-Hydroxymuconate <=> gamma-Oxalocrotonate (R03966, EC 5.3.2.6). Catalysed by 4-oxalocrotonate tautomerase: H4W19_04560.
* 2-Hydroxy-2,4-pentadienoate <=> 4-Hydroxy-2-oxopentanoate. 2-Hydroxy-2,4-pentadienoate + H2O <=> 4-Hydroxy-2-oxopentanoate (R02601, EC 4.2.1.80). Catalysed by 2-keto-4-pentenoate hydratase: H4W19_15855.
* 2-Hydroxy-5-methyl-cis,cis-muconic semialdehyde <=> 2-Hydroxy-5-methyl-cis,cis-muconate. 2-Hydroxy-5-methyl-cis,cis-muconic semialdehyde + NAD+ + H2O <=> 2-Hydroxy-5-methyl-cis,cis-muconate + NADH + H+ (R05353, EC 1.2.1.85). Catalysed by aminomuconate-semialdehyde/2-hydroxymuconate-6-semialdehyde dehydrogenase: H4W19_03340.
* 2-Hydroxy-5-methyl-cis,cis-muconate <=> 2-Oxo-5-methyl-cis-muconate (R05389, EC 5.3.2.6). Catalysed by 4-oxalocrotonate tautomerase: H4W19_04560.
* 3-Oxo-OPC8-CoA <=> OPC6-CoA. OPC6-CoA + Acetyl-CoA <=> CoA + 3-Oxo-OPC8-CoA (R07891, EC 2.3.1.16). Catalysed by acetyl-CoA acyltransferase: H4W19_04940.
* 3-Oxo-OPC6-CoA <=> OPC4-CoA. OPC4-CoA + Acetyl-CoA <=> CoA + 3-Oxo-OPC6-CoA (R07895, EC 2.3.1.16). Catalysed by acetyl-CoA acyltransferase: H4W19_04940.
* 3-Oxo-OPC4-CoA <=> (+)-7-Isojasmonic acid CoA. (+)-7-Isojasmonic acid CoA + Acetyl-CoA <=> CoA + 3-Oxo-OPC4-CoA (R07899, EC 2.3.1.16). Catalysed by acetyl-CoA acyltransferase: H4W19_04940.
* Acetoacetyl-CoA <=> (R)-3-Hydroxybutanoyl-CoA. (R)-3-Hydroxybutanoyl-CoA + NADP+ <=> Acetoacetyl-CoA + NADPH + H+ (R01977, EC 1.1.1.36). Catalysed by acetoacetyl-CoA reductase: phbB (H4W19_02320), H4W19_02330.
* 2-Oxoglutarate <=> L-Glutamate. L-Glutamate + NADP+ + H2O <=> 2-Oxoglutarate + Ammonia + NADPH + H+ (R00248, EC 1.4.1.13). Catalysed by glutamate synthase (NADPH) large chain: gltB (H4W19_12940); glutamate synthase (NADPH) small chain: H4W19_12945.
* D-Erythrose 4-phosphate + Glycerone phosphate <=> Sedoheptulose 1,7-bisphosphate. Sedoheptulose 1,7-bisphosphate <=> Glycerone phosphate + D-Erythrose 4-phosphate (R01829, EC 4.1.2.13). Catalysed by fructose-bisphosphate aldolase, class I: H4W19_09735.
* 5-Oxopentanoate <=> Glutarate. 5-Oxopentanoate + NAD+ + H2O <=> Glutarate + NADH + H+ (R02401, EC 1.2.1.20). Catalysed by succinate-semialdehyde dehydrogenase / glutarate-semialdehyde dehydrogenase: H4W19_01115.
* Glutarate <=> Glutaryl-CoA. Glutarate + Succinyl-CoA <=> Glutaryl-CoA + Succinate (R13035, EC 2.8.3.-). Catalysed by glutaryl-CoA transferase: H4W19_15650.
* Glutaryl-CoA <=> Crotonoyl-CoA. Glutaryl-CoA + Electron-transferring flavoprotein <=> Crotonoyl-CoA + Reduced electron-transferring flavoprotein + CO2 (R02488, EC 1.3.8.6). Catalysed by glutaryl-CoA dehydrogenase: H4W19_06215.
* 1,4-Dihydroxy-2-naphthoyl-CoA <=> 1,4-Dihydroxy-2-naphthoate. 1,4-Dihydroxy-2-naphthoyl-CoA + H2O <=> 1,4-Dihydroxy-2-naphthoate + CoA (R07262, EC 3.1.2.28). Catalysed by 1,4-dihydroxy-2-naphthoyl-CoA hydrolase: H4W19_13640.
* L-Lysine <=> D-Lysine (R00460, EC 5.1.1.10). Catalysed by amino-acid racemase: H4W19_06465.
* L-2-Aminoadipate 6-semialdehyde <=> L-2-Aminoadipate (R13037). Catalysed by L-aminoadipate-semialdehyde dehydrogenase: H4W19_02150.
* 2-Oxoadipate <=> (R)-2-Hydroxyglutarate. 2-Oxoadipate + Oxygen <=> (R)-2-Hydroxyglutarate + CO2 (R13011, EC 1.13.11.93). Catalysed by 2-oxoadipate dioxygenase/decarboxylase: H4W19_13520.
* Hydroxypyruvate <=> D-Glycerate. D-Glycerate + NAD+ <=> Hydroxypyruvate + NADH + H+ (R01388, EC 1.1.1.81). Catalysed by glyoxylate/hydroxypyruvate/2-ketogluconate reductase: H4W19_06840.
* 2-Phosphoglycolate <=> Glycolate. 2-Phosphoglycolate + H2O <=> Glycolate + Orthophosphate (R01334, EC 3.1.3.18). Catalysed by phosphoglycolate phosphatase: H4W19_09745.
* Hydroxypyruvate <=> D-Glycerate. D-Glycerate + NADP+ <=> Hydroxypyruvate + NADPH + H+ (R01392, EC 1.1.1.79, 1.1.1.81). Catalysed by glyoxylate/hydroxypyruvate/2-ketogluconate reductase: H4W19_06840.
* D-Glycerate <=> 3-Phospho-D-glycerate. ATP + D-Glycerate <=> ADP + 3-Phospho-D-glycerate (R01514, EC 2.7.1.31). Catalysed by D-glycerate 3-kinase: H4W19_09090.
* Demethylmenaquinol <=> Menaquinol. Demethylmenaquinol + S-Adenosyl-L-methionine <=> Menaquinol + S-Adenosyl-L-homocysteine (R09736, EC 2.1.1.163). Catalysed by demethylmenaquinone methyltransferase / 2-methoxy-6-polyprenyl-1,4-benzoquinol methylase: ubiE.
* Cob(II)yrinate a,c diamide <=> Adenosyl cobyrinate a,c diamide. 2 ATP + 2 Cob(II)yrinate a,c diamide + [Reduced NADPH---hemoprotein reductase] <=> 2 Triphosphate + 2 Adenosyl cobyrinate a,c diamide + [Oxidized NADPH---hemoprotein reductase] (R12184, EC 2.5.1.17). Catalysed by cob(I)alamin adenosyltransferase: H4W19_17495.
* trans-Cinnamate <=> cis-3-(3-Carboxyethenyl)-3,5-cyclohexadiene-1,2-diol. trans-Cinnamate + Oxygen + NADH + H+ <=> cis-3-(3-Carboxyethenyl)-3,5-cyclohexadiene-1,2-diol + NAD+ (R06783, EC 1.14.12.19). Catalysed by 3-phenylpropionate/trans-cinnamate dioxygenase ferredoxin component: H4W19_08755.
* 5-Carboxy-2-pentenoyl-CoA <=> (3S)-3-Hydroxyadipyl-CoA. 5-Carboxy-2-pentenoyl-CoA + H2O <=> (3S)-3-Hydroxyadipyl-CoA (R06942, EC 4.2.1.17). Catalysed by 3-hydroxyacyl-CoA dehydrogenase / enoyl-CoA hydratase / 3-hydroxybutyryl-CoA epimerase: H4W19_01885.
* (3S)-3-Hydroxyadipyl-CoA <=> 3-Oxoadipyl-CoA. (3S)-3-Hydroxyadipyl-CoA + NAD+ <=> 3-Oxoadipyl-CoA + NADH + H+ (R06941, EC 1.1.1.35). Catalysed by 3-hydroxyacyl-CoA dehydrogenase / enoyl-CoA hydratase / 3-hydroxybutyryl-CoA epimerase: H4W19_01885.
* 3-Oxoadipyl-CoA <=> Succinyl-CoA. Succinyl-CoA + Acetyl-CoA <=> CoA + 3-Oxoadipyl-CoA (R00829, EC 2.3.1.16). Catalysed by acetyl-CoA acyltransferase: H4W19_04940.
* Coproporphyrin III <=> Fe-coproporphyrin III. Fe-coproporphyrin III + 2 H+ <=> Coproporphyrin III + Fe2+ (R11329, EC 4.99.1.9). Catalysed by protoporphyrin/coproporphyrin ferrochelatase: hemH.
* Oxaloacetate <=> L-Aspartate. L-Aspartate + 2-Oxoglutarate <=> Oxaloacetate + L-Glutamate (R00355, EC 2.6.1.1). Catalysed by aspartate aminotransferase: H4W19_18125.
* Pyruvate <=> L-Alanine. L-Alanine + 2-Oxoglutarate <=> Pyruvate + L-Glutamate (R00258, EC 2.6.1.2). Catalysed by alanine-synthesizing transaminase: H4W19_14450.
* Anthraniloyl-CoA <=> 2-Methylquinolin-4-ol. Anthraniloyl-CoA + 2 Malonyl-CoA <=> 2-Methylquinolin-4-ol + 3 CO2 + 3 CoA (R12049, EC 2.3.1.-). Catalysed by acyl carrier protein: acpP (H4W19_01765), H4W19_04765, H4W19_04770.
* Indoleglycerol phosphate <=> Indole. Indoleglycerol phosphate <=> Indole + D-Glyceraldehyde 3-phosphate (R02340, EC 4.2.1.20). Catalysed by tryptophan synthase alpha chain: H4W19_06805; tryptophan synthase beta chain: trpB.
* Acetate <=> Acetyl-CoA. ATP + Acetate + CoA <=> AMP + Diphosphate + Acetyl-CoA (R00235, EC 6.2.1.1). Catalysed by acetyl-CoA synthetase: acs (H4W19_12255).
* L-Gulonate <=> L-Gulono-1,4-lactone. L-Gulono-1,4-lactone + H2O <=> L-Gulonate (R02933, EC 3.1.1.17). Catalysed by gluconolactonase: H4W19_14025.
* 5,10-Methylenetetrahydrofolate <=> 5-Methyltetrahydrofolate. 5-Methyltetrahydrofolate + NAD+ <=> 5,10-Methylenetetrahydrofolate + NADH + H+ (R07168, EC 1.5.1.54). Catalysed by methylenetetrahydrofolate reductase (NADH): metF (H4W19_16760).
* 2-Dehydro-3-deoxy-D-gluconate <=> 2-Dehydro-3-deoxy-6-phospho-D-gluconate. ATP + 2-Dehydro-3-deoxy-D-gluconate <=> ADP + 2-Dehydro-3-deoxy-6-phospho-D-gluconate (R01541, EC 2.7.1.45). Catalysed by 2-dehydro-3-deoxygluconokinase: H4W19_15870.
* Thiamin monophosphate <=> Thiamine. Thiamin monophosphate + H2O <=> Thiamine + Orthophosphate (R02135, EC 3.1.3.1, 3.1.3.100). Catalysed by alkaline phosphatase: H4W19_00450; ribosome biogenesis GTPase / thiamine phosphate phosphatase: rsgA (H4W19_14455).
* L-Threonine <=> 2-Oxobutanoate. L-Threonine <=> 2-Oxobutanoate + Ammonia (R00996, EC 4.3.1.19). Catalysed by threonine dehydratase: H4W19_12480, H4W19_15705.
* (Gal)1 (GlcNAc)2 (S)1 <=> (Gal)1 (GlcNAc)1 (S)1. G13074 + H2O <=> G01391 + N-Acetyl-D-glucosamine (R07809, EC 3.2.1.52). Catalysed by hexosaminidase: H4W19_14180.
* (Gal)1 (GlcNAc)2 (S)2 <=> (Gal)1 (GlcNAc)1 (S)1. G13073 + H2O <=> G01391 + N-Acetyl-D-glucosamine 6-sulfate (R07810, EC 3.2.1.52). Catalysed by hexosaminidase: H4W19_14180.
* L-Cystathionine <=> L-Cysteine. L-Cystathionine + H2O <=> L-Cysteine + Ammonia + 2-Oxobutanoate (R01001, EC 4.4.1.1). Catalysed by cystathionine gamma-lyase: H4W19_16425.
* L-Tryptophan <=> 7-Chloro-L-tryptophan. L-Tryptophan + FADH2 + Cl- + Oxygen + H+ <=> 7-Chloro-L-tryptophan + FAD + 2 H2O (R09570, EC 1.14.19.9). Catalysed by tryptophan 7-halogenase: H4W19_15360.
* 7,8-Dihydroneopterin 3'-triphosphate <=> 6-Pyruvoyltetrahydropterin. 7,8-Dihydroneopterin 3'-triphosphate <=> 6-Pyruvoyltetrahydropterin + Triphosphate (R04286, EC 4.2.3.12). Catalysed by 6-pyruvoyltetrahydropterin/6-carboxytetrahydropterin synthase: queD.
* Ammonia <=> L-Glutamine. ATP + L-Glutamate + Ammonia <=> ADP + Orthophosphate + L-Glutamine (R00253, EC 6.3.1.2). Catalysed by glutamine synthetase: H4W19_01070, H4W19_01080, glnA (H4W19_13710).
* (2R)-3-Sulfolactate <=> 3-Sulfopyruvate. (2R)-3-Sulfolactate + NAD+ <=> 3-Sulfopyruvate + NADH + H+ (R07136, EC 1.1.1.37). Catalysed by malate dehydrogenase: H4W19_18130.
* N-Acetylornithine <=> L-Ornithine. N-Acetylornithine + H2O <=> Acetate + L-Ornithine (R00669, EC 3.5.1.16). Catalysed by acetylornithine deacetylase: H4W19_02440.
* L-Arginine <=> L-Ornithine + Urea. L-Arginine + H2O <=> L-Ornithine + Urea (R00551, EC 3.5.3.1). Catalysed by arginase: rocF (H4W19_16025).
* 3-Oxopropanoate <=> Acetyl-CoA. 3-Oxopropanoate + CoA + NAD+ <=> Acetyl-CoA + CO2 + NADH + H+ (R00705, EC 1.2.1.18, 1.2.1.27). Catalysed by malonate-semialdehyde dehydrogenase (acetylating) / methylmalonate-semialdehyde dehydrogenase: H4W19_01025.
* 3-Oxopropanoate <=> Acetyl-CoA. 3-Oxopropanoate + CoA + NADP+ <=> Acetyl-CoA + CO2 + NADPH + H+ (R00706, EC 1.2.1.18). Catalysed by malonate-semialdehyde dehydrogenase (acetylating) / methylmalonate-semialdehyde dehydrogenase: H4W19_01025.
* Acetoacetate <=> (R)-3-Hydroxybutanoate. (R)-3-Hydroxybutanoate + NAD+ <=> Acetoacetate + NADH + H+ (R01361, EC 1.1.1.30). Catalysed by 3-hydroxybutyrate dehydrogenase: H4W19_06595.
* 1-Dephospho-KDO2-lipid A <=> 1-PEtN-KDO2-lipid A. Phosphatidylethanolamine + 1-Dephospho-KDO2-lipid A <=> Diacylglycerol + 1-PEtN-KDO2-lipid A (R12202, EC 2.7.8.43). Catalysed by lipid A ethanolaminephosphotransferase: H4W19_09970, H4W19_14235.
* L-Serine <=> Pyruvate. L-Serine <=> Pyruvate + Ammonia (R00220, EC 4.3.1.17, 4.3.1.19). Catalysed by L-serine dehydratase: H4W19_09160; threonine dehydratase: H4W19_12480, H4W19_15705.
* 8-Amino-7-(carboxyamino)nonanoate <=> Dethiobiotin. 8-Amino-7-(carboxyamino)nonanoate + ATP <=> Dethiobiotin + ADP + Orthophosphate (R12934, EC 6.3.3.3). Catalysed by dethiobiotin synthetase: bioD.
* 1D-myo-Inositol 3-phosphate <=> myo-Inositol. 1D-myo-Inositol 3-phosphate + H2O <=> myo-Inositol + Orthophosphate (R01187, EC 3.1.3.25). Catalysed by myo-inositol-1(or 4)-monophosphatase: H4W19_08090.
* L-Arginine <=> Agmatine. L-Arginine <=> Agmatine + CO2 (R00566, EC 4.1.1.19). Catalysed by arginine decarboxylase: speA (H4W19_14925).
* N-Acetylputrescine <=> N4-Acetylaminobutanal. N-Acetylputrescine + H2O + Oxygen <=> N4-Acetylaminobutanal + Ammonia + Hydrogen peroxide (R04025, EC 1.4.3.4). Catalysed by monoamine oxidase: H4W19_13675.
* gamma-L-Glutamylputrescine <=> gamma-Glutamyl-gamma-aminobutyraldehyde. gamma-L-Glutamylputrescine + H2O + Oxygen <=> gamma-Glutamyl-gamma-aminobutyraldehyde + Ammonia + Hydrogen peroxide (R07415, EC 1.4.3.-). Catalysed by gamma-glutamylputrescine oxidase: H4W19_01065, H4W19_04950.
* (S)-Malate <=> Pyruvate + CO2. (S)-Malate + NADP+ <=> Pyruvate + CO2 + NADPH + H+ (R00216, EC 1.1.1.40). Catalysed by malate dehydrogenase (oxaloacetate-decarboxylating)(NADP+): H4W19_14470.
* UDP-alpha-D-galactose <=> UDP-glucose. UDP-glucose <=> UDP-alpha-D-galactose (R00291, EC 5.1.3.2). Catalysed by UDP-glucose 4-epimerase: galE (H4W19_07135).
* sn-Glycerol 3-phosphate <=> 1-Acyl-sn-glycerol 3-phosphate. sn-Glycerol 3-phosphate + Acyl-CoA <=> 1-Acyl-sn-glycerol 3-phosphate + CoA (R00851, EC 2.3.1.15). Catalysed by glycerol-3-phosphate O-acyltransferase: plsB (H4W19_12355).
* 1,2-Diacyl-sn-glycerol <=> Triacylglycerol. Triacylglycerol + CoA <=> 1,2-Diacyl-sn-glycerol + Acyl-CoA (R02251, EC 2.3.1.20). Catalysed by wax synthase / diacylglycerol O-acyltransferase: H4W19_03410.
* (S)-1-Pyrroline-5-carboxylate <=> L-Proline. L-Proline + NAD+ <=> (S)-1-Pyrroline-5-carboxylate + NADH + H+ (R01248, EC 1.5.1.2). Catalysed by pyrroline-5-carboxylate reductase: H4W19_09065.
* 3-(Methylthio)propanoyl-CoA <=> 3-(Methylthio)acryloyl-CoA. 3-(Methylthio)propanoyl-CoA + Acceptor <=> 3-(Methylthio)acryloyl-CoA + Reduced acceptor (R11130, EC 1.3.99.41). Catalysed by 3-(methylsulfanyl)propanoyl-CoA dehydrogenase: H4W19_08270.
* Prephenate <=> 3-(4-Hydroxyphenyl)pyruvate. Prephenate + NAD+ <=> 3-(4-Hydroxyphenyl)pyruvate + CO2 + NADH + H+ (R01728, EC 1.3.1.12). Catalysed by prephenate dehydrogenase: H4W19_03525.
* Succinate semialdehyde <=> Succinate. Succinate semialdehyde + NAD+ + H2O <=> Succinate + NADH + H+ (R00713, EC 1.2.1.16). Catalysed by succinate-semialdehyde dehydrogenase / glutarate-semialdehyde dehydrogenase: H4W19_01115.
* Succinate semialdehyde <=> Succinate. Succinate semialdehyde + NADP+ + H2O <=> Succinate + NADPH + H+ (R00714, EC 1.2.1.16, 1.2.1.79). Catalysed by succinate-semialdehyde dehydrogenase / glutarate-semialdehyde dehydrogenase: H4W19_01115.
* Prephenate <=> L-Arogenate. Oxaloacetate + L-Arogenate <=> L-Aspartate + Prephenate (R01731, EC 2.6.1.57). Catalysed by aromatic-amino-acid transaminase: H4W19_05845.
* L-Ornithine <=> D-Ornithine (R00672, EC 5.1.1.10). Catalysed by amino-acid racemase: H4W19_06465.
* L-Arogenate <=> L-Phenylalanine. L-Arogenate <=> L-Phenylalanine + H2O + CO2 (R00691, EC 4.2.1.51). Catalysed by chorismate mutase / prephenate dehydratase: pheA.
* O-Acetyl-L-serine + Hydrogen sulfide <=> L-Cysteine. O-Acetyl-L-serine + Hydrogen sulfide <=> L-Cysteine + Acetate (R00897, EC 2.5.1.47). Catalysed by cysteine synthase: cysK (H4W19_09700), H4W19_17205.
* D-Glucose 1-phosphate <=> D-Glucose 6-phosphate (R08639, EC 5.4.2.2). Catalysed by phosphomannomutase / phosphoglucomutase: H4W19_14965.
* UDP-N-acetyl-alpha-D-glucosamine <=> UDP-N-acetyl-D-mannosamine (R00420, EC 5.1.3.14). Catalysed by UDP-N-acetylglucosamine 2-epimerase (non-hydrolysing): wecB (H4W19_16455).
* Hexadecanoic acid <=> Palmitoyl-CoA. ATP + Hexadecanoic acid + CoA <=> AMP + Palmitoyl-CoA + Diphosphate (R01280, EC 6.2.1.3). Catalysed by long-chain-fatty-acid---CoA ligase: H4W19_03610, H4W19_07295, H4W19_11280.
